Pathway: Nucleotide metabolism - Campylobacter jejuni subsp. jejuni 35925B2
KEGG pathway cjq01232
Organism: Campylobacter jejuni subsp. jejuni 35925B2 (Prokaryotes > Bacteria > Campylobacterota > Campylobacter)
Genes are placed on KEGG's reference pathway by orthology. The organism may not use every step.
Class: Pathway map

Deoxyribonucleotide biosynthesis, ADP/GDP/CDP/UDP => dATP/dGTP/dCTP/dUTP (module M00053, complete in this genome)
Step 1: ADP => dADP. dADP + Thioredoxin disulfide + H2O <=> Thioredoxin + ADP (R02017, EC 1.17.4.1). Catalysed by ribonucleoside-diphosphate reductase alpha chain: nrdA (UC78_0023); ribonucleoside-diphosphate reductase beta chain: nrdB (UC78_0220).
Step 2: dADP <=> dATP. ATP + dADP <=> ADP + dATP (R01137, EC 2.7.4.6). Catalysed by nucleoside-diphosphate kinase: ndk (UC78_0321).
Step 3: New starting compound: GDP => dGDP. dGDP + Thioredoxin disulfide + H2O <=> GDP + Thioredoxin (R02019, EC 1.17.4.1). Catalysed by ribonucleoside-diphosphate reductase alpha chain: nrdA; ribonucleoside-diphosphate reductase beta chain: nrdB.
Step 4: dGDP <=> dGTP. ATP + dGDP <=> ADP + dGTP (R01857, EC 2.7.4.6). Catalysed by nucleoside-diphosphate kinase: ndk.
Step 5: New starting compound: CDP => dCDP. dCDP + Thioredoxin disulfide + H2O <=> Thioredoxin + CDP (R02024, EC 1.17.4.1). Catalysed by ribonucleoside-diphosphate reductase alpha chain: nrdA; ribonucleoside-diphosphate reductase beta chain: nrdB.
Step 6: dCDP <=> dCTP. ATP + dCDP <=> ADP + dCTP (R02326, EC 2.7.4.6). Catalysed by nucleoside-diphosphate kinase: ndk.
Step 7: New starting compound: UDP <=> dUDP. dUDP + Thioredoxin disulfide + H2O <=> Thioredoxin + UDP (R02018, EC 1.17.4.1). Catalysed by ribonucleoside-diphosphate reductase alpha chain: nrdA; ribonucleoside-diphosphate reductase beta chain: nrdB.
Step 8: dUDP <=> dUTP. ATP + dUDP <=> ADP + dUTP (R02331, EC 2.7.4.6). Catalysed by nucleoside-diphosphate kinase: ndk.

Guanine ribonucleotide biosynthesis, IMP => GDP,GTP (module M00050, complete in this genome)
Step 1: IMP => Xanthosine 5'-phosphate. IMP + NAD+ + H2O <=> Xanthosine 5'-phosphate + NADH + H+ (R01130, EC 1.1.1.205). Catalysed by IMP dehydrogenase: guaB (UC78_1015).
Step 2: Xanthosine 5'-phosphate => GMP. ATP + Xanthosine 5'-phosphate + Ammonia <=> AMP + Diphosphate + GMP (R01230, EC 6.3.5.2). Catalysed by GMP synthase (glutamine-hydrolysing): guaA (UC78_1200). Alternatively: ATP + Xanthosine 5'-phosphate + L-Glutamine + H2O <=> AMP + Diphosphate + GMP + L-Glutamate (R01231, EC 6.3.5.2). Catalysed by GMP synthase (glutamine-hydrolysing): guaA.
Step 3: GMP <=> GDP. ATP + GMP <=> ADP + GDP (R00332, EC 2.7.4.8). Catalysed by guanylate kinase: gmk (UC78_1128).
Step 4: GDP <=> GTP. ATP + GDP <=> ADP + GTP (R00330, EC 2.7.4.6). Catalysed by nucleoside-diphosphate kinase: ndk.

Pyrimidine ribonucleotide biosynthesis, UMP => UDP/UTP,CDP/CTP (module M00052, complete in this genome)
Step 1: UMP <=> UDP. ATP + UMP <=> ADP + UDP (R00158, EC 2.7.4.22). Catalysed by uridylate kinase: pyrH (UC78_1225).
Step 2: UDP <=> UTP. ATP + UDP <=> ADP + UTP (R00156, EC 2.7.4.6). Catalysed by nucleoside-diphosphate kinase: ndk.
Step 3: UTP => CTP. ATP + UTP + Ammonia <=> ADP + Orthophosphate + CTP (R00571, EC 6.3.4.2). Catalysed by CTP synthase: pyrG (UC78_0026). Alternatively: ATP + UTP + L-Glutamine + H2O <=> ADP + Orthophosphate + CTP + L-Glutamate (R00573, EC 6.3.4.2). Catalysed by CTP synthase: pyrG.
Step 4: CTP <=> CDP. ATP + CDP <=> ADP + CTP (R00570, EC 2.7.4.6). Catalysed by nucleoside-diphosphate kinase: ndk.

Adenine ribonucleotide biosynthesis, IMP => ADP,ATP (module M00049, complete in this genome)
Step 1: IMP => N6-(1,2-Dicarboxyethyl)-AMP. GTP + IMP + L-Aspartate <=> GDP + Orthophosphate + N6-(1,2-Dicarboxyethyl)-AMP (R01135, EC 6.3.4.4). Catalysed by adenylosuccinate synthase: purA (UC78_1430).
Step 2: N6-(1,2-Dicarboxyethyl)-AMP => AMP. N6-(1,2-Dicarboxyethyl)-AMP <=> Fumarate + AMP (R01083, EC 4.3.2.2). Catalysed by adenylosuccinate lyase: purB (UC78_0022).
Step 3: AMP <=> ADP. ATP + AMP <=> 2 ADP (R00127, EC 2.7.4.3). Catalysed by adenylate kinase: adk (UC78_0620).
Step 4: ADP <=> ATP. ATP + NDP <=> ADP + Nucleoside triphosphate (R00331, EC 2.7.4.6). Catalysed by nucleoside-diphosphate kinase: ndk.

Pyrimidine deoxyribonucleotide biosynthesis, UDP => dTTP (module M00938, partly present)
Step 1: UDP <=> dUDP. Reaction R02018 (nrdA, nrdB), as in step 7 of module M00053.
Step 2: dUDP <=> dUTP. Reaction R02331 (ndk), as in step 8 of module M00053.
Step 3: dUTP => dUMP. Reaction R02100. No gene is listed for this step.
Step 4: dUMP => dTMP. 5,10-Methylenetetrahydrofolate + dUMP + NADPH + H+ <=> Tetrahydrofolate + dTMP + NADP+ (R06613, EC 2.1.1.148). Catalysed by thymidylate synthase (FAD): thyX (UC78_0025).
Step 5: dTMP => dTDP. ATP + dTMP <=> ADP + dTDP (R02094, EC 2.7.4.9). Catalysed by dTMP kinase: tmk (UC78_0729).
Step 6: dTDP <=> dTTP. ATP + dTDP <=> ADP + dTTP (R02093, EC 2.7.4.6). Catalysed by nucleoside-diphosphate kinase: ndk.

Adenine ribonucleotide degradation, AMP => Urate (module M00958, partly present)
Step 1: AMP => IMP. Reaction R00181. No gene is listed for this step.
Step 2: IMP => Inosine. IMP + H2O <=> Inosine + Orthophosphate (R01126, EC 3.1.3.5). Catalysed by 5'/3'-nucleotidase: surE (UC78_0281).
Step 3: From the substrate of step 1: AMP => Adenosine. AMP + H2O <=> Adenosine + Orthophosphate (R00183, EC 3.1.3.5). Catalysed by 5'/3'-nucleotidase: surE.
Step 4: Adenosine => Inosine. Adenosine + H2O <=> Inosine + Ammonia (R01560, EC 3.5.4.4). Catalysed by purine-nucleoside/S-methyl-5'-thioadenosine phosphorylase / adenosine deaminase: UC78_1166.
Step 5: Inosine <=> Hypoxanthine. Inosine + Orthophosphate <=> Hypoxanthine + alpha-D-Ribose 1-phosphate (R01863, EC 2.4.2.1). Catalysed by purine-nucleoside/S-methyl-5'-thioadenosine phosphorylase / adenosine deaminase: UC78_1166.
Step 6: Hypoxanthine => Xanthine. Reaction R01768 or R01769. No gene is listed for this step.
Step 7: Xanthine => Urate. Reaction R02103 or R02107. No gene is listed for this step.

Guanine ribonucleotide degradation, GMP => Urate (module M00959, partly present)
Step 1: GMP => Guanosine. GMP + H2O <=> Guanosine + Orthophosphate (R01227, EC 3.1.3.5). Catalysed by 5'/3'-nucleotidase: surE.
Step 2: Guanosine <=> Guanine. Guanosine + Orthophosphate <=> Guanine + alpha-D-Ribose 1-phosphate (R02147, EC 2.4.2.1). Catalysed by purine-nucleoside/S-methyl-5'-thioadenosine phosphorylase / adenosine deaminase: UC78_1166.
Step 3: Guanine => Xanthine. Reaction R01676. No gene is listed for this step.
Step 4: Xanthine => Urate. Reaction R02103 or R02107. No gene is listed for this step.

Further reactions
Adenine <=> AMP. AMP + Diphosphate <=> Adenine + 5-Phospho-alpha-D-ribose 1-diphosphate (R00190, EC 2.4.2.7). Catalysed by adenine phosphoribosyltransferase: apt (UC78_0881).
dGMP => Deoxyguanosine. dGMP + H2O <=> Deoxyguanosine + Orthophosphate (R01968, EC 3.1.3.5). Catalysed by 5'/3'-nucleotidase: surE.
Guanine => GMP. GMP + Diphosphate <=> Guanine + 5-Phospho-alpha-D-ribose 1-diphosphate (R01229, EC 2.4.2.22). Catalysed by xanthine phosphoribosyltransferase: gpt (UC78_1317).
dGMP <=> dGDP. ATP + dGMP <=> ADP + dGDP (R02090, EC 2.7.4.8). Catalysed by guanylate kinase: gmk.
Uracil => UMP. UMP + Diphosphate <=> Uracil + 5-Phospho-alpha-D-ribose 1-diphosphate (R00966, EC 2.4.2.9). Catalysed by uracil phosphoribosyltransferase: upp (UC78_1238).
UMP => Uridine. UMP + H2O <=> Uridine + Orthophosphate (R00963, EC 3.1.3.5). Catalysed by 5'/3'-nucleotidase: surE.
CMP => Cytidine. CMP + H2O <=> Cytidine + Orthophosphate (R00511, EC 3.1.3.5). Catalysed by 5'/3'-nucleotidase: surE.
dUMP => dUDP. ATP + dUMP <=> ADP + dUDP (R02098, EC 2.7.4.9). Catalysed by dTMP kinase: tmk.
dUMP => Deoxyuridine. dUMP + H2O <=> Deoxyuridine + Orthophosphate (R02102, EC 3.1.3.5). Catalysed by 5'/3'-nucleotidase: surE.
dCMP => Deoxycytidine. dCMP + H2O <=> Deoxycytidine + Orthophosphate (R01664, EC 3.1.3.5). Catalysed by 5'/3'-nucleotidase: surE.
dCTP => dUTP. dCTP + H2O <=> dUTP + Ammonia (R02325, EC 3.5.4.13). Catalysed by dCTP deaminase: dcd (UC78_1244).
dTMP => Thymidine. dTMP + H2O <=> Thymidine + Orthophosphate (R01569, EC 3.1.3.5). Catalysed by 5'/3'-nucleotidase: surE.
dTTP => dTMP. dTTP + H2O <=> dTMP + Diphosphate (R11323, EC 3.6.1.-). Catalysed by nucleoside triphosphate pyrophosphatase: maf (UC78_0494).
Adenosine <=> Adenine. Adenosine + Orthophosphate <=> Adenine + alpha-D-Ribose 1-phosphate (R01561, EC 2.4.2.1). Catalysed by purine-nucleoside/S-methyl-5'-thioadenosine phosphorylase / adenosine deaminase: UC78_1166.
Xanthine => Xanthosine 5'-phosphate. Xanthosine 5'-phosphate + Diphosphate <=> Xanthine + 5-Phospho-alpha-D-ribose 1-diphosphate (R02142, EC 2.4.2.22). Catalysed by xanthine phosphoribosyltransferase: gpt.
Xanthosine 5'-phosphate => Xanthosine. Xanthosine 5'-phosphate + H2O <=> Xanthosine + Orthophosphate (R02719, EC 3.1.3.5). Catalysed by 5'/3'-nucleotidase: surE.
UTP => UMP. UTP + H2O <=> UMP + Diphosphate (R00662, EC 3.6.1.-). Catalysed by nucleoside triphosphate pyrophosphatase: maf.
CTP => CMP. CTP + H2O <=> CMP + Diphosphate (R00515, EC 3.6.1.-). Catalysed by nucleoside triphosphate pyrophosphatase: maf.
XTP => Xanthosine 5'-phosphate. XTP + H2O <=> Xanthosine 5'-phosphate + Diphosphate (R02720, EC 3.6.1.66). Catalysed by XTP/dITP diphosphohydrolase: UC78_1321.
dIDP <=> dITP. ATP + dIDP <=> ADP + dITP (R03530, EC 2.7.4.6). Catalysed by nucleoside-diphosphate kinase: ndk.
dITP => 2'-Deoxyinosine 5'-phosphate. dITP + H2O <=> 2'-Deoxyinosine 5'-phosphate + Diphosphate (R03531, EC 3.6.1.66). Catalysed by XTP/dITP diphosphohydrolase: UC78_1321.
2'-Deoxyinosine 5'-phosphate => Deoxyinosine. 2'-Deoxyinosine 5'-phosphate + H2O <=> Deoxyinosine + Orthophosphate (R12958, EC 3.1.3.5). Catalysed by 5'/3'-nucleotidase: surE.
IDP <=> ITP. ATP + IDP <=> ADP + ITP (R00722, EC 2.7.4.6). Catalysed by nucleoside-diphosphate kinase: ndk.
dAMP <=> dADP. ATP + dAMP <=> ADP + dADP (R01547, EC 2.7.4.3). Catalysed by adenylate kinase: adk.
dAMP => Deoxyadenosine. dAMP + H2O <=> Deoxyadenosine + Orthophosphate (R02088, EC 3.1.3.5). Catalysed by 5'/3'-nucleotidase: surE.

Modules complete in this genome
Adenine ribonucleotide biosynthesis, IMP => ADP,ATP (M00049)
Guanine ribonucleotide biosynthesis, IMP => GDP,GTP (M00050)
Pyrimidine ribonucleotide biosynthesis, UMP => UDP/UTP,CDP/CTP (M00052)
Deoxyribonucleotide biosynthesis, ADP/GDP/CDP/UDP => dATP/dGTP/dCTP/dUTP (M00053)
